AGORA2 Staphylococcus aureus M1037: Tyrosine metabolism
Organism: Staphylococcus aureus M1037
3 reactions and 4 genes.

1. prephenate dehydrogenase, EC 1.3.1.12
   NAD+ + Prephenate → 3-(4-hydroxyphenyl)pyruvate + CO2 + NADH  (cytosol)
   Genes: 1158712.3.1235_15.peg

2. Tyrosine Transaminase, EC 2.6.1.1, 2.6.1.5, 2.6.1.57, 2.6.1.9
   2-Oxoglutarate + L-tyrosine ⇌ 3-(4-hydroxyphenyl)pyruvate + L-glutamate  (cytosol)
   Genes: 1158712.3.1867_21.peg or 1158712.3.644_17.peg

3. PrephenateNADP+ oxidoreductase(decarboxylating), EC 1.3.1.13
   NADP+ + Prephenate → 3-(4-hydroxyphenyl)pyruvate + CO2 + NADPH  (cytosol)
   Genes: U5A_RS10270